Path2Models BMID000000142638: Phenylalanine, tyrosine and tryptophan biosynthesis
Organism: Mycobacterium tuberculosis (strain CCDC5079)
27 reactions and 17 genes.
The model assigns no subsystems; reactions are grouped by the KEGG pathway of their KEGG reaction, so a group may be only a fragment of its pathway. Arrows are two-way because the pipeline did not curate directions.

1. L-serine hydro-lyase [adding 1-C-(indol-3-yl)glycerol 3-phosphate; L-tryptophan and glyceraldehyde-3-phosphate-forming] (MNXR5139_i), EC 4.2.1.20
   H2O + D-glyceraldehyde 3-phosphate + L-tryptophan zwitterion <=> L-serine + (1S,2R)-1-C-(indol-3-yl)glycerol 3-phosphate(2-)  (intracellular)
   Genes: CCDC5079_1489 or CCDC5079_1490

2. (1S,2R)-1-C-(indol-3-yl)glycerol 3-phosphate D-glyceraldehyde-3-phosphate-lyase (MNXR5141_i), EC 4.1.2.8, 4.2.1.20
   indole + D-glyceraldehyde 3-phosphate <=> (1S,2R)-1-C-(indol-3-yl)glycerol 3-phosphate(2-)  (intracellular)
   Genes: CCDC5079_1490

3. 1-(2-Carboxyphenylamino)-1-deoxy-D-ribulose-5-phosphate carboxy-lyase(cyclizing) (MNXR3091_i), EC 4.1.1.48
   H(+) + 1-(2-carboxylatophenylamino)-1-deoxy-D-ribulose 5-phosphate(3-) <=> CO(2) + H2O + (1S,2R)-1-C-(indol-3-yl)glycerol 3-phosphate(2-)  (intracellular)
   Genes: CCDC5079_1488

4. prephenate hydro-lyase (decarboxylating; phenylpyruvate-forming) (MNXR4404_i), EC 1.3.1.12, 4.2.1.51, 4.2.1.91
   H(+) + prephenate <=> CO(2) + H2O + keto-phenylpyruvate  (intracellular)
   Genes: CCDC5079_3568

5. L-arogenate hydro-lyase (decarboxylating; L-phenylalanine-forming) (MNXR8552_i), EC 4.2.1.51, 4.2.1.91
   H(+) + L-arogenate(1-) <=> CO(2) + H2O + L-phenylalanine  (intracellular)
   Genes: CCDC5079_3568

6. Prephenate:NAD+ oxidoreductase(decarboxylating) (MNXR4402_i), EC 1.3.1.12, 1.3.1.43, 1.3.1.52
   prephenate + NAD(+) <=> NADH(2-) + CO(2) + 3-(4-hydroxyphenyl)pyruvate  (intracellular)
   Genes: CCDC5079_3484

7. L-tyrosine:2-oxoglutarate aminotransferase (MNXR32524_i), EC 2.6.1.1, 2.6.1.5, 2.6.1.57, 2.6.1.9
   2-oxoglutarate + L-tyrosine zwitterion <=> 3-(4-hydroxyphenyl)pyruvate + L-glutamate  (intracellular)
   Genes: CCDC5079_1477 or CCDC5079_2068 or CCDC5079_3500

8. Prephenate:NADP+ oxidoreductase(decarboxylating) (MNXR4403_i), EC 1.3.1.13, 1.3.1.43
   CO(2) + 3-(4-hydroxyphenyl)pyruvate + NADPH <=> NADP(+) + prephenate  (intracellular)
   Genes: CCDC5079_3484

9. Shikimate:NADP+ 3-oxidoreductase (MNXR55917_i), EC 1.1.1.25, 1.1.1.282
   H(+) + NADPH + 3-Dehydroshikimate <=> NADP(+) + shikimate  (intracellular)
   Genes: CCDC5079_2350

10. Shikimate:pyrroloquinoline-quinone 3-oxidoreductase (MNXR59365_i), EC 1.1.5.8, 1.1.99.25
   3-Dehydroshikimate + pyrroloquinoline quinol(3-) <=> pyrroloquinoline quinone + shikimate  (intracellular)
   Genes: CCDC5079_2350

11. shikimate:NAD+ 3-oxidoreductase (MNXR56274_i), EC 1.1.1.-, 1.1.1.25, 1.1.1.282
   H(+) + NADH(2-) + 3-Dehydroshikimate <=> shikimate + NAD(+)  (intracellular)
   Genes: CCDC5079_2350

12. L-phenylalanine:NAD+ oxidoreductase (deaminating) (MNXR7121_i), EC 1.4.1.20, 1.4.1.9
   H2O + NAD(+) + L-phenylalanine <=> H(+) + NADH(2-) + NH4(+) + keto-phenylpyruvate  (intracellular)
   Genes: CCDC5079_1477 or CCDC5079_2068 or CCDC5079_3500

13. chorismate pyruvate-lyase (amino-accepting; anthranilate-forming) (MNXR729_i), EC 4.1.3.27
   H(+) + anthranilate + H2O + pyruvate <=> NH4(+) + chorismate(2-)  (intracellular)
   Genes: CCDC5079_1486

14. 5-O-(1-Carboxyvinyl)-3-phosphoshikimate phosphate-lyase (chorismate-forming) (MNXR1160_i), EC 4.2.3.5
   chorismate(2-) + phosphate <=> 5-O-(1-carboxylatovinyl)-3-phosphonatoshikimate  (intracellular)
   Genes: CCDC5079_2340

15. Phosphoenolpyruvate:3-phosphoshikimate 5-O-(1-carboxyvinyl)-transferase (MNXR4464_i), EC 2.5.1.19
   3-phosphoshikimate + phosphoenolpyruvate <=> 5-O-(1-carboxylatovinyl)-3-phosphonatoshikimate + phosphate  (intracellular)
   Genes: CCDC5079_2978

16. Chorismate pyruvate-lyase (amino-accepting) (MNXR32743_i), EC 4.1.3.27
   H(+) + anthranilate + pyruvate + L-glutamate <=> chorismate(2-) + L-glutamine zwitterion  (intracellular)
   Genes: CCDC5079_1486

17. Chorismate pyruvatemutase (MNXR1159_i), EC 5.4.99.5
   chorismate(2-) <=> prephenate  (intracellular)
   Genes: CCDC5079_1741

18. L-Phenylalanine:oxygen oxidoreductase (deaminating) (MNXR10200_i), EC 1.4.3.2
   H2O + dioxygen + L-phenylalanine <=> NH4(+) + keto-phenylpyruvate + hydrogen peroxide  (intracellular)
   Genes: CCDC5079_1477 or CCDC5079_2068 or CCDC5079_3500

19. L-Tyrosine:oxygen oxidoreductase (deaminating) (MNXR14134_i), EC 1.4.3.2
   H(+) + H2O + dioxygen + L-tyrosine zwitterion <=> H(+) + NH4(+) + 3-(4-hydroxyphenyl)pyruvate + hydrogen peroxide  (intracellular)
   Genes: CCDC5079_1477 or CCDC5079_2068 or CCDC5079_3500

20. L-tyrosine:pyruvate aminotransferase (MNXR18726_i), EC 2.6.1.58
   pyruvate + L-tyrosine zwitterion <=> 3-(4-hydroxyphenyl)pyruvate + L-alanine zwitterion  (intracellular)
   Genes: CCDC5079_1477 or CCDC5079_2068 or CCDC5079_3500

21. L-phenylalanine:pyruvate aminotransferase (MNXR8072_i), EC 2.6.1.58
   pyruvate + L-phenylalanine <=> keto-phenylpyruvate + L-alanine zwitterion  (intracellular)
   Genes: CCDC5079_1477 or CCDC5079_2068 or CCDC5079_3500

22. L-Phenylalanine:2-oxoglutarate aminotransferase (MNXR32168_i), EC 2.6.1.1, 2.6.1.24, 2.6.1.42, 2.6.1.5, 2.6.1.57, 2.6.1.58, 2.6.1.60, 2.6.1.7, 2.6.1.9
   2-oxoglutarate + L-phenylalanine <=> keto-phenylpyruvate + L-glutamate  (intracellular)
   Genes: CCDC5079_1477 or CCDC5079_2068 or CCDC5079_3500

23. L-serine hydro-lyase (adding indole; L-tryptophan-forming) (MNXR5140_i), EC 4.2.1.122, 4.2.1.20
   H2O + L-tryptophan zwitterion <=> indole + L-serine  (intracellular)
   Genes: CCDC5079_1489 or CCDC5079_1490

24. Phosphoenolpyruvate:D-erythrose-4-phosphate C-(1-carboxyvinyl)transferase (phosphate hydrolysing, 2-carboxy-2-oxoethyl-forming) (MNXR1486_i), EC 2.5.1.54, 4.1.2.15
   H2O + D-erythrose 4-phosphate(2-) + phosphoenolpyruvate <=> 7-phospho-2-dehydro-3-deoxy-D-arabino-heptonate + phosphate  (intracellular)
   Genes: CCDC5079_2014

25. 2-Dehydro-3-deoxy-D-arabino-heptonate 7-phosphate phosphate-lyase (cyclyzing) (MNXR1594_i), EC 4.2.3.4, 4.6.1.3
   (-)-3-dehydroquinate + phosphate <=> 7-phospho-2-dehydro-3-deoxy-D-arabino-heptonate  (intracellular)
   Genes: CCDC5079_2339

26. N-(5-Phospho-beta-D-ribosyl)anthranilate ketol-isomerase (MNXR4422_i), EC 5.3.1.24
   N-(5-phosphonato-beta-D-ribosyl)anthranilate <=> 1-(2-carboxylatophenylamino)-1-deoxy-D-ribulose 5-phosphate(3-)  (intracellular)
   Genes: CCDC5079_1480

27. 3-Dehydroquinate hydro-lyase (MNXR55233_i), EC 4.2.1.10
   H2O + 3-Dehydroshikimate <=> (-)-3-dehydroquinate  (intracellular)
   Genes: CCDC5079_2338

Genes: CCDC5079_1489, CCDC5079_1490, CCDC5079_1477, CCDC5079_2068, CCDC5079_3500, CCDC5079_2014, CCDC5079_2340, CCDC5079_1488, CCDC5079_1480, CCDC5079_1486, CCDC5079_1741, CCDC5079_3568, CCDC5079_3484, CCDC5079_2978, CCDC5079_2350, CCDC5079_2338, CCDC5079_2339